pyridoxal 5'-phosphate salvage II (plants) in an organism or community that the file does not name
Subsystem of bsubtilis (hollowjellyfish0405/GEM-Analysis-gapseq-AlphaGEM-Zebrafish), a genome-scale metabolic model of an organism or community that the file does not name. It holds 3 reactions and 1 gene.

reaction | equation | compartment | EC | gene rule | PMID
rxn00124_c0: ATP:pyridoxal 5'-phosphotransferase | ATP + Pyridoxal -> H+ + ADP + Pyridoxal phosphate | cytosol | 2.7.1.35 | sp_P39610_P39610 | -
rxn01396_c0: ATP:pyridoxine 5'-phosphotransferase | ATP + Pyridoxol -> H+ + ADP + Pyridoxine phosphate | cytosol | 2.7.1.35 | sp_P39610_P39610 | -
rxn01807_c0: ATP:pyridoxal 5'-phosphotransferase | ATP + PM -> H+ + ADP + Pyridoxamine phosphate | cytosol | 2.7.1.35 | sp_P39610_P39610 | -